Starch and sucrose metabolism in Saccharomyces cerevisiae S288C
Subsystem of Model Exported from COBRA Toolbox (hongzhonglu/yeast_GEM_multi_omics_analysis), a genome-scale metabolic model of Saccharomyces cerevisiae S288C. It holds 13 reactions and 31 genes.

1. 1,3-beta-glucan synthase
   UDP-D-glucose -> (1->3)-beta-D-glucan + H+ + UDP  (cytoplasm)
   Genes: (RHO1 and FKS1) or (RHO1 and GSC2) or (RHO1 and FKS3)
   Note: MetaNetX ID curated (PR #220)

2. 1,6-beta-glucan synthase
   UDP-D-glucose -> (1->6)-beta-D-glucan + H+ + UDP  (cytoplasm)
   Genes: SKN1 or KRE6

3. alpha,alpha-trehalase
   H2O + trehalose -> 2 D-glucose  (cytoplasm)
   Genes: ATH1 or NTH2

4. alpha,alpha-trehalose-phosphate synthase (UDP-forming)
   D-glucose 6-phosphate + UDP-D-glucose -> alpha,alpha-trehalose 6-phosphate + H+ + UDP  (cytoplasm)
   Genes: (TPS1 and TPS2 and TSL1) or (TPS1 and TPS2 and TPS3)
   Note: MetaNetX ID curated (PR #220)

5. trehalose-phosphatase
   alpha,alpha-trehalose 6-phosphate + H2O -> phosphate + trehalose  (cytoplasm)
   Genes: (TPS1 and TPS2 and TSL1) or (TPS1 and TPS2 and TPS3)

6. alpha,alpha-trehalase
   H2O + trehalose -> 2 D-glucose  (cytoplasm)
   Genes: NTH1

7. alpha-glucosidase
   H2O + maltose -> 2 D-glucose  (cytoplasm)
   Genes: MAL32 or IMA1 or MAL12 or IMA3 or IMA5 or IMA4
   Note: MetaNetX ID curated (PR #220) | KEGG ID curated (PR #220) | alternative KEGG ID R06084 (PR #220)

8. exo-1,3-beta-glucan glucohydrase
   (1->3)-beta-D-glucan + H2O -> D-glucose  (cytoplasm)
   Genes: EXG2 or BGL2 or EXG1 or DSE4 or SPR1

9. glucan 1,4-alpha-glucosidase, vacuole
   glycogen + H2O -> D-glucose  (cytoplasm)
   Genes: SGA1

10. glycogen (starch) synthase
   UDP-D-glucose -> glycogen + H+ + UDP  (cytoplasm)
   Genes: (GSY1 and GLG2) or (GSY1 and GLG1) or (GLG2 and GSY2) or (GLG1 and GSY2)
   Note: MetaNetX ID curated (PR #220) | model.S(610,399) curated (PR #222)

11. glucan 1,4-alpha-glucosidase
   glycogen + H2O -> D-glucose  (cytoplasm)
   Genes: GDB1

12. glycogen phosphorylase
   glycogen + phosphate -> D-glucose 1-phosphate  (cytoplasm)
   Genes: GPH1

13. alpha-glucosidase
   H2O + 6-O-alpha-D-glucopyranosyl-D-fructofuranose -> D-fructose + D-glucose  (cytoplasm)

Genes: RHO1, FKS1, GSC2, FKS3, SKN1, KRE6, ATH1, NTH2, NTH1, TPS1, TPS2, TSL1, TPS3, MAL32, IMA1, MAL12, IMA3, IMA5, IMA4, EXG2, BGL2, EXG1, DSE4, SPR1, GDB1, SGA1, GSY1, GLG2, GLG1, GSY2, GPH1